One subsystem of AGORA2 Staphylococcus epidermidis NIH05005, a genome-scale metabolic model of Staphylococcus epidermidis NIH05005, version 2.01: 7 reactions and 14 genes.

- 3,4-Dihydroxymandelaldehyde + H+ + NADH <-> 3,4-Dihydroxyphenylethyleneglycol + NAD+ in the cytosol. 3, 4-Dihydroxyphenylethyleneglycol:NAD+ Oxidoreductase (EC 1.1.1.1), encoded by WP_002484496.1 or WP_000857159.1 or HMPREF9974_RS00190 or HMPREF9974_RS11285 or HMPREF9974_RS10525.
- 2-Oxohept-3-ene-1,7-dioate + H2O -> 2,4-Dihydroxyhept-2-enedioate in the cytosol. 2-oxo-hept-3-ene-1,7-dioate hydratase (EC 4.2.1.-), encoded by HMPREF9974_RS04680.
- NAD+ + Prephenate -> 3-(4-hydroxyphenyl)pyruvate + CO2 + NADH in the cytosol. prephenate dehydrogenase (EC 1.3.1.12), encoded by 979220.3.428_15.peg.
- 2 3-(4-hydroxyphenyl)pyruvate + O2 -> 2 4-hydroxyphenylacetate + 2 CO2 in the cytosol. 4-Hydroxyphenylpyruvate:oxygen oxidoreductase (decarboxylating), encoded by EQW00_RS02175 [WP_001832342.1].
- 2-Oxoglutarate + L-tyrosine <-> 3-(4-hydroxyphenyl)pyruvate + L-glutamate in the cytosol. Tyrosine Transaminase (EC 2.6.1.1, 2.6.1.5, 2.6.1.57, 2.6.1.9), encoded by 979220.3.1652_21.peg.
- NADP+ + Prephenate -> 3-(4-hydroxyphenyl)pyruvate + CO2 + NADPH in the cytosol. PrephenateNADP+ oxidoreductase(decarboxylating) (EC 1.3.1.13), encoded by HMPREF9974_RS09580 or EQW00_RS07430 [WP_001831297.1].
- ATP + H+ + Protein tyrosine <-> Protein Tyrosine Phosphate + ADP in the cytosol. ATP:[protein]-L-tyrosine O-phosphotransferase (receptor-type), encoded by EQW00_RS00880 [WP_002437672.1] or WP_002440376.1 or EQW00_RS07650 [WP_002456544.1].

Subsystem: Tyrosine metabolism